1249654.3 (emmamglass/PATHGENN): Pyrimidine metabolism
Organism: Ehrlichia chaffeensis str. Osceola
31 reactions and 23 genes.
The model file names no subsystems; reactions are grouped by the subsystem or pathway that their identifiers have in BiGG, VMH, KEGG or MetaCyc, so a group may be only a fragment of its pathway.
The model names genes by KEGG entries, such as ech:ECH_0792. These are probably homologs, not this organism's own genes.

- Orotidylic acid + H+ => UMP + CO2 in the cytosol. ODCase (EC 4.1.1.23), encoded by ech:ECH_0792.
- ATP + H+ + UMP <=> ADP + UDP in the cytosol. Ump Kinase (EC 2.7.4.14, 2.7.4.22, 2.7.4.4), encoded by ech:ECH_0403 or ech:ECH_0266.
- H2O + UMP => Uridine + Phosphate in the cytosol. Rxnqt-4150 (EC 3.1.3.5), encoded by ech:ECH_0791.
- CMP + ATP + H+ <=> ADP + CDP in the cytosol. Cytidylate Kinase (EC 2.7.4.14, 2.7.4.25), encoded by ech:ECH_0403.
- CDP + trdrd <=> dCDP + H2O + trdox in the cytosol. 2'-Deoxycytidine diphosphate:oxidized-thioredoxin 2'-oxidoreductase (EC 1.17.4.1), encoded by ech:ECH_0459 or ech:ECH_0766.
- dCMP + ATP + H+ <=> ADP + dCDP in the cytosol. Cytidylate Kinase (EC 2.7.4.14, 2.7.4.25), encoded by ech:ECH_0403.
- ATP + dCDP <=> dCTP + ADP in the cytosol. Dcdp Phosphotransferase (EC 2.7.4.6), encoded by ech:ECH_1117.
- H2O + H+ + dCTP <=> NH3 + dUTP in the cytosol. Dctp Deaminase (EC 3.5.4.13), encoded by ech:ECH_0296.
- dUTP + H2O => PPi + 2 H+ + dUMP in the cytosol. Dutp Pyrophosphatase (EC 3.6.1.19, 3.6.1.23), encoded by ech:ECH_0501.
- dUMP + FADH2 + 5-10-Methylenetetrahydrofolate <=> dTMP + FAD + Tetrahydrofolate in the cytosol. 5,10-Methylenetetrahydrofolate,Nadph:Dump C-Methyltransferase (EC 2.1.1.148), encoded by echa:ECHHL_0266.
- H2O + dTMP => Thymidine + Phosphate in the cytosol. 5'-nucleotidase (dTMP) (EC 3.1.3.35, 3.1.3.5), encoded by ech:ECH_0791.
- ATP + H+ + dTMP <=> ADP + dTDP in the cytosol. Thymidylate Kinase (EC 2.7.4.12, 2.7.4.13, 2.7.4.9), encoded by ech:ECH_0229.
- dTDP + ATP <=> TTP + ADP in the cytosol. Dtdp Phosphotransferase (EC 2.7.4.6), encoded by ech:ECH_1117.
- H2O + dUMP => Deoxyuridine + Phosphate in the cytosol. 5'-Nucleotidase (Dump) (EC 3.1.3.5), encoded by ech:ECH_0791.
- ATP + H+ + dUMP <=> ADP + dUDP in the cytosol. ATP:dUMP phosphotransferase (EC 2.7.4.4, 2.7.4.9), encoded by ech:ECH_0229.
- UDP + trdrd <=> dUDP + H2O + trdox in the cytosol. 2'-Deoxyuridine 5'-diphosphate:oxidized-thioredoxin (EC 1.17.4.1), encoded by ech:ECH_0459 or ech:ECH_0766.
- ATP + dUDP <=> ADP + dUTP in the cytosol. Dudp Phosphotransferase (EC 2.7.4.6), encoded by ech:ECH_1117.
- trdox + NADPH + H+ <=> trdrd + NADP in the cytosol. Thioredoxin Reductase (Nadph) (EC 1.6.4.5, 1.8.1.9), encoded by mkn:MKAN_27165 or ech:ECH_0735 or ech:ECH_0649 or sali:L593_11230.
- ATP + CDP <=> ADP + CTP in the cytosol. ATP:CDP phosphotransferase (EC 2.7.4.6), encoded by ech:ECH_1117.
- H2O + CTP + H+ <=> NH3 + UTP in the cytosol. CTP aminohydrolase (EC 3.5.4.13), encoded by ech:ECH_0296.
- ATP + UDP <=> UTP + ADP in the cytosol. ATP:UDP phosphotransferase (EC 2.7.4.6), encoded by ech:ECH_1117.
- H2O + ATP + L-Glutamine + UTP => ADP + Phosphate + L-Glutamate + CTP + 2 H+ in the cytosol. CTP synthase (EC 6.3.4.2), encoded by ech:ECH_0171.
- ATP + NH3 + UTP => ADP + Phosphate + CTP + 2 H+ in the cytosol. Utp:Ammonia Ligase (Adp-Forming) (EC 6.3.4.2), encoded by ech:ECH_0171.
- H2O + dCMP => Deoxycytidine + Phosphate in the cytosol. 5'-Nucleotidase (Dcmp) (EC 3.1.3.-, 3.1.3.5), encoded by ech:ECH_0791.
- H2O + CMP => Cytidine + Phosphate in the cytosol. Cytidine-5'-Monophosphate Phosphohydrolase (EC 3.1.3.5, 3.1.3.91), encoded by ech:ECH_0791.
- H2CO3 + H2O + 2 ATP + L-Glutamine => Carbamoylphosphate + 2 ADP + Phosphate + L-Glutamate + 2 H+ in the cytosol. CARBPSYN-RXN (EC 6.3.5.5), encoded by haxi:HAALTHF_04080n or echa:ECHHL_0438 or ech:ECH_0378.
- L-Aspartate + Carbamoylphosphate => N-Carbamoyl-L-aspartate + Phosphate + H+ in the cytosol. ASPCARBTRANS-RXN (EC 2.1.3.2), encoded by ech:ECH_0621.
- H+ + N-Carbamoyl-L-aspartate <=> H2O + S-Dihydroorotate in the cytosol. Dihydroorotase (EC 3.5.2.3), encoded by ech:ECH_0373.
- S-Dihydroorotate + Chinone <=> Orotate + Quinol in the cytosol. (S)-dihydroorotate:quinone oxidoreductase (EC 1.3.5.2), encoded by echj:ECHJAX_0218.
- PPi + H+ + Orotidylic acid <=> PRPP + Orotate in the cytosol. OPRT (EC 2.4.2.10), encoded by ech:ECH_1108.
- 2'-Deoxy-5-hydroxymethylcytidine-5'-diphosphate + ATP <=> 2'-Deoxy-5-hydroxymethylcytidine-5'-triphosphate + ADP in the cytosol. Atp:2'-Deoxy-5-Hydroxymethylcytidine-5'-Diphosphate Phosphotransferase (EC 2.7.4.6), encoded by ech:ECH_1117.

Genes: mkn:MKAN_27165, ech:ECH_0735, ech:ECH_0649, sali:L593_11230, ech:ECH_0792, ech:ECH_0459, ech:ECH_0766, echj:ECHJAX_0218, ech:ECH_0403, ech:ECH_0266, echa:ECHHL_0266, ech:ECH_0501, ech:ECH_0791, haxi:HAALTHF_04080n, echa:ECHHL_0438, ech:ECH_0378, ech:ECH_1117, ech:ECH_0621, ech:ECH_0373, ech:ECH_0229, ech:ECH_1108, ech:ECH_0296, ech:ECH_0171